One subsystem of Peptostreptococcaceae_MAG_01_testmultiplegenomes (TheMEMOLab/SalmonMicrobialGenomeAtlas_SMGA), a genome-scale metabolic model of an organism or community that the file does not name: 8 reactions and 8 genes.
The model file names no subsystems; reactions are grouped by the subsystem or pathway that their identifiers have in BiGG, VMH, KEGG or MetaCyc, so a group may be only a fragment of its pathway.

reaction | equation | compartment | EC | gene rule | PMID
ATP pyruvate 2 O phosphotransferase | H+ + ADP + Phosphoenolpyruvate => ATP + Pyruvate | cytosol | 2.7.1.40 | Peptostreptococcaceae_MAG_01__testmultiplegenomes.RAST.CDS.2050 or Peptostreptococcaceae_MAG_01__testmultiplegenomes.RAST.CDS.815 | -
pyruvate thiamin diphosphate acetaldehydetransferase decarboxylating | H+ + Pyruvate + Thiamine diphosphate => CO2 + Hydroxy ethyl Thiamin diphosphate | cytosol | 1.2.4.1, 2.2.1.6, 4.1.1.1 | Peptostreptococcaceae_MAG_01__testmultiplegenomes.RAST.CDS.1101 | -
S Lactate NAD plus oxidoreductase | NAD+ + L-Lactate <=> H+ + Pyruvate + NADH | cytosol | 1.1.1.27 | Peptostreptococcaceae_MAG_01__testmultiplegenomes.RAST.CDS.253 | -
pyruvate ferredoxin 2 oxidoreductase CoA acetylating | Pyruvate + CoA + 2 Oxidized ferredoxin => H+ + CO2 + Acetyl-CoA + 2 Reduced ferredoxin | cytosol | 1.2.7.-, 1.2.7.1 | unknown gene | -
Acetaldehyde NAD plus oxidoreductase | H2O + NAD+ + Acetaldehyde => 2 H+ + NADH + Acetate | cytosol | 1.2.1.3, 1.2.1.5 | Peptostreptococcaceae_MAG_01__testmultiplegenomes.RAST.CDS.2237 | -
Acetaldehyde NADP plus oxidoreductase | H2O + NADP+ + Acetaldehyde => 2 H+ + NADPH + Acetate | cytosol | 1.2.1.3, 1.2.1.4, 1.2.1.5 | Peptostreptococcaceae_MAG_01__testmultiplegenomes.RAST.CDS.686 | -
D glyceraldehyde 3 phosphate aldose ketose isomerase | Glyceraldehyde 3-phosphate <=> Dihydroxyacetone phosphate | cytosol | 5.3.1.1 | Peptostreptococcaceae_MAG_01__testmultiplegenomes.RAST.CDS.388 | -
2 Phospho D glycerate 2 3 phosphomutase | D-Glycerate 2-phosphate <=> 3-Phospho-D-glycerate | cytosol | 5.4.2.1, 5.4.2.11, 5.4.2.12 | Peptostreptococcaceae_MAG_01__testmultiplegenomes.RAST.CDS.387 | -

Subsystem: Glycolysis / Gluconeogenesis